Metabolic pathways - Candidatus Pelagisphaera phototrophica (part 4 of 6)
KEGG pathway ppht01100
Organism: Candidatus Pelagisphaera phototrophica (Prokaryotes > Bacteria > Verrucomicrobiota > Pelagisphaera)
Genes are placed on KEGG's reference pathway by orthology. The organism may not use every step.

[Adenine ribonucleotide degradation, AMP => Urate (module M00958, partly present)]
Step 1: AMP <=> IMP. Reaction R00181. No gene is listed for this step.
Step 2: IMP <=> Inosine. IMP + H2O <=> Inosine + Orthophosphate (R01126, EC 3.1.3.5). Catalysed by 5'/3'-nucleotidase: surE.
Step 3: From the substrate of step 1: AMP <=> Adenosine. AMP + H2O <=> Adenosine + Orthophosphate (R00183, EC 3.1.3.5). Catalysed by 5'/3'-nucleotidase: surE.
Step 4: Adenosine <=> Inosine. Reaction R01560. No gene is listed for this step.
Step 5: Inosine <=> Hypoxanthine. Inosine + Orthophosphate <=> Hypoxanthine + alpha-D-Ribose 1-phosphate (R01863, EC 2.4.2.1). Catalysed by purine-nucleoside phosphorylase: GA004_13660.
Step 6: Hypoxanthine <=> Xanthine. Hypoxanthine + NAD+ + H2O <=> Xanthine + NADH + H+ (R01768, EC 1.17.1.4). Catalysed by xanthine dehydrogenase small subunit: GA004_13710; xanthine dehydrogenase large subunit: GA004_13715.
Step 7: Xanthine <=> Urate. Reaction R02103 (GA004_13710, GA004_13715), as in step 4 of module M00959.

[Purine degradation, xanthine => urea (module M00546, partly present)]
Step 1: Xanthine <=> Urate. Reaction R02103 (GA004_13710, GA004_13715), as in step 4 of module M00959.
Step 2: Urate <=> 5-Hydroxyisourate. Reaction R02106 or R09514. No gene is listed for this step.
Step 3: 5-Hydroxyisourate <=> 5-Hydroxy-2-oxo-4-ureido-2,5-dihydro-1H-imidazole-5-carboxylate. 5-Hydroxyisourate + H2O <=> 5-Hydroxy-2-oxo-4-ureido-2,5-dihydro-1H-imidazole-5-carboxylate (R06601, EC 3.5.2.17). Catalysed by 5-hydroxyisourate hydrolase: uraH (GA004_13750).
Step 4: 5-Hydroxy-2-oxo-4-ureido-2,5-dihydro-1H-imidazole-5-carboxylate <=> (S)-Allantoin. 5-Hydroxy-2-oxo-4-ureido-2,5-dihydro-1H-imidazole-5-carboxylate <=> (S)-Allantoin + CO2 (R06604, EC 4.1.1.97). Catalysed by 2-oxo-4-hydroxy-4-carboxy-5-ureidoimidazoline decarboxylase: uraD (GA004_13745).
Step 5: (S)-Allantoin <=> Allantoate. (S)-Allantoin + H2O <=> Allantoate (R02425, EC 3.5.2.5). Catalysed by allantoinase: allB (GA004_13760).
Step 6: Allantoate <=> Urea. Reaction R02422. No gene is listed for this step.

[Galacturonate degradation, bacteria, galacturonate => pyruvate + glyceraldehyde-3P (module M00631, partly present)]
Step 1: D-Galacturonate <=> D-Tagaturonate (R01983, EC 5.3.1.12). Catalysed by glucuronate isomerase: uxaC (GA004_12545).
Step 2: D-Tagaturonate <=> D-Altronate. Reaction R02555. No gene is listed for this step.
Step 3: D-Altronate <=> 2-Dehydro-3-deoxy-D-gluconate. D-Altronate <=> 2-Dehydro-3-deoxy-D-gluconate + H2O (R01540, EC 4.2.1.7). Catalysed by altronate hydrolase: GA004_16150.
Step 4: 2-Dehydro-3-deoxy-D-gluconate <=> 2-Dehydro-3-deoxy-6-phospho-D-gluconate. ATP + 2-Dehydro-3-deoxy-D-gluconate <=> ADP + 2-Dehydro-3-deoxy-6-phospho-D-gluconate (R01541, EC 2.7.1.45). Catalysed by 2-dehydro-3-deoxygluconokinase: GA004_04230, GA004_10255.
Step 5: 2-Dehydro-3-deoxy-6-phospho-D-gluconate <=> Pyruvate + D-Glyceraldehyde 3-phosphate. 2-Dehydro-3-deoxy-6-phospho-D-gluconate <=> D-Glyceraldehyde 3-phosphate + Pyruvate (R05605, EC 4.1.2.14). Catalysed by 2-dehydro-3-deoxyphosphogluconate aldolase / (4S)-4-hydroxy-2-oxoglutarate aldolase: eda (GA004_04235).

[Methionine degradation (module M00035, partly present)]
Step 1: L-Methionine <=> S-Adenosyl-L-methionine. Orthophosphate + Diphosphate + S-Adenosyl-L-methionine <=> ATP + L-Methionine + H2O (R00177, EC 2.5.1.6). Catalysed by S-adenosylmethionine synthetase: metK (GA004_04175).
Step 2: S-Adenosyl-L-methionine <=> S-Adenosyl-L-homocysteine. S-Adenosyl-L-methionine + DNA cytosine <=> S-Adenosyl-L-homocysteine + 5-Methylcytosine in DNA (R04858, EC 2.1.1.37). Catalysed by DNA (cytosine-5)-methyltransferase 1: dcm (GA004_00855).
Step 3: S-Adenosyl-L-homocysteine <=> L-Homocysteine. S-Adenosyl-L-homocysteine + H2O <=> Adenosine + L-Homocysteine (R00192, EC 3.13.2.1). Catalysed by adenosylhomocysteinase: ahcY (GA004_04180).
Step 4: L-Serine + L-Homocysteine <=> L-Cystathionine. Reaction R01290. No gene is listed for this step.

[Adenine ribonucleotide biosynthesis, IMP => ADP,ATP (module M00049, partly present)]
Step 1: IMP <=> N6-(1,2-Dicarboxyethyl)-AMP. GTP + IMP + L-Aspartate <=> GDP + Orthophosphate + N6-(1,2-Dicarboxyethyl)-AMP (R01135, EC 6.3.4.4). Catalysed by adenylosuccinate synthase: GA004_14360.
Step 2: N6-(1,2-Dicarboxyethyl)-AMP <=> AMP. N6-(1,2-Dicarboxyethyl)-AMP <=> Fumarate + AMP (R01083, EC 4.3.2.2). Catalysed by adenylosuccinate lyase: GA004_02180.
Step 3: AMP => ADP. Reaction R00127 or R00333. No gene is listed for this step.
Step 4: ADP <=> ATP. ATP + NDP <=> ADP + Nucleoside triphosphate (R00331, EC 2.7.4.6). Catalysed by nucleoside-diphosphate kinase: ndk.

[C1-unit interconversion, prokaryotes (module M00140, partly present)]
Step 1: Tetrahydrofolate <=> 5,10-Methylenetetrahydrofolate. Reaction R00945 (GA004_17615), as in step 1 of module M00346.
Step 2: 5,10-Methylenetetrahydrofolate <=> 5,10-Methenyltetrahydrofolate. 5,10-Methylenetetrahydrofolate + NADP+ <=> 5,10-Methenyltetrahydrofolate + NADPH (R01220, EC 1.5.1.5). Catalysed by methylenetetrahydrofolate dehydrogenase (NADP+) / methenyltetrahydrofolate cyclohydrolase: folD (GA004_06395).
Step 3: 5,10-Methenyltetrahydrofolate <=> 10-Formyltetrahydrofolate. 5,10-Methenyltetrahydrofolate + H2O <=> 10-Formyltetrahydrofolate + H+ (R01655, EC 3.5.4.9). Catalysed by methylenetetrahydrofolate dehydrogenase (NADP+) / methenyltetrahydrofolate cyclohydrolase: folD.
Step 4: 10-Formyltetrahydrofolate <=> Tetrahydrofolate. Reaction R00943. No gene is listed for this step.

[Formaldehyde assimilation, ribulose monophosphate pathway (module M00345, partly present)]
Step 1: D-Ribulose 5-phosphate + Formaldehyde <=> D-arabino-Hex-3-ulose 6-phosphate (R05338, EC 4.1.2.43). Catalysed by 3-hexulose-6-phosphate synthase: GA004_12635.
Step 2: D-arabino-Hex-3-ulose 6-phosphate <=> D-Fructose 6-phosphate. Reaction R05339. No gene is listed for this step.
Step 3: D-Fructose 6-phosphate <=> D-Fructose 1,6-bisphosphate. ATP + D-Fructose 6-phosphate <=> ADP + D-Fructose 1,6-bisphosphate (R00756, EC 2.7.1.11). Catalysed by ATP-dependent phosphofructokinase / diphosphate-dependent phosphofructokinase: GA004_02100.
Step 4: D-Fructose 1,6-bisphosphate <=> D-Glyceraldehyde 3-phosphate. Reaction R01068 (fbaA, GA004_09425), as in step 5 of module M00165.

[Isoleucine biosynthesis, pyruvate => 2-oxobutanoate (module M00535, partly present)]
Step 1: Pyruvate <=> (R)-2-Methylmalate. Reaction R07399. No gene is listed for this step.
Step 2: (R)-2-Methylmalate <=> 2-Methylmaleate. (R)-2-Methylmalate <=> 2-Methylmaleate + H2O (R03896, EC 4.2.1.35). Catalysed by 3-isopropylmalate/(R)-2-methylmalate dehydratase large subunit: leuC; 3-isopropylmalate/(R)-2-methylmalate dehydratase small subunit: leuD.
Step 3: 2-Methylmaleate <=> D-erythro-3-Methylmalate. 2-Methylmaleate + H2O <=> D-erythro-3-Methylmalate (R03898, EC 4.2.1.35). Catalysed by 3-isopropylmalate/(R)-2-methylmalate dehydratase large subunit: leuC; 3-isopropylmalate/(R)-2-methylmalate dehydratase small subunit: leuD.
Step 4: D-erythro-3-Methylmalate <=> 2-Oxobutanoate. 2-Oxobutanoate + CO2 + NADH + H+ <=> D-erythro-3-Methylmalate + NAD+ (R00994, EC 1.1.1.85). Catalysed by 3-isopropylmalate dehydrogenase: leuB.

[Galactose degradation, Leloir pathway, galactose => alpha-D-glucose-1P (module M00632, partly present)]
Step 1: D-Galactose <=> alpha-D-Galactose (R10619, EC 5.1.3.3). Catalysed by aldose 1-epimerase: GA004_03350, GA004_10340, GA004_11125.
Step 2: alpha-D-Galactose <=> alpha-D-Galactose 1-phosphate. ATP + alpha-D-Galactose <=> ADP + alpha-D-Galactose 1-phosphate (R01092, EC 2.7.1.6). Catalysed by galactokinase: galK (GA004_02895).
Step 3: alpha-D-Galactose 1-phosphate + UDP-glucose <=> UDP-alpha-D-galactose + D-Glucose 1-phosphate. Reaction R00955. No gene is listed for this step.
Step 4: UDP-alpha-D-galactose <=> UDP-glucose. Reaction R00291 (GA004_04650, GA004_05420, galE), as in step 1 of module M01004.

[dTDP-L-Rha biosynthesis, Glc-1P => dTDP-L-Rha (module M00793, partly present)]
Step 1: D-Glucose 1-phosphate <=> dTDP-glucose. dTTP + D-Glucose 1-phosphate <=> Diphosphate + dTDP-glucose (R02328, EC 2.7.7.24). Catalysed by glucose-1-phosphate thymidylyltransferase: rfbA (GA004_01780).
Step 2: dTDP-glucose <=> dTDP-4-oxo-6-deoxy-D-glucose. dTDP-glucose <=> dTDP-4-oxo-6-deoxy-D-glucose + H2O (R06513, EC 4.2.1.46). Catalysed by dTDP-glucose 4,6-dehydratase: rfbB (GA004_01785).
Step 3: dTDP-4-oxo-6-deoxy-D-glucose <=> dTDP-4-dehydro-beta-L-rhamnose. Reaction R06514. No gene is listed for this step.
Step 4: dTDP-4-dehydro-beta-L-rhamnose <=> dTDP-L-rhamnose. dTDP-L-rhamnose + NADP+ <=> dTDP-4-dehydro-beta-L-rhamnose + NADPH + H+ (R02777, EC 1.1.1.133). Catalysed by dTDP-4-dehydrorhamnose reductase: GA004_01515.

[Lipoic acid biosynthesis, plants and bacteria, octanoyl-ACP => dihydrolipoyl-E2/H (module M00881, partly present)]
Step 1: Octanoyl-[acp] <=> [Lipoyl-carrier protein E2]-N6-octanoyl-L-lysine. Reaction R12427. No gene is listed for this step.
Step 2: [Lipoyl-carrier protein E2]-N6-octanoyl-L-lysine <=> Enzyme N6-(dihydrolipoyl)lysine. [Lipoyl-carrier protein E2]-N6-octanoyl-L-lysine + [Fe-S] cluster scaffold protein carrying a [4Fe-4S]2+ cluster + 2 S-Adenosyl-L-methionine + 2 Reduced [2Fe-2S] ferredoxin + 8 H+ <=> Enzyme N6-(dihydrolipoyl)lysine + [Fe-S] cluster scaffold protein + 2 Hydrogen sulfide + 4 Fe2+ + 2 L-Methionine + 2 5'-Deoxyadenosine + 2 Oxidized [2Fe-2S] ferredoxin (R12423, EC 2.8.1.8). Catalysed by lipoyl synthase: lipA (GA004_09535).
Step 3: From the substrate of step 1: Octanoyl-[acp] <=> [Glycine cleavage system H]-N6-octanoyl-L-lysine. Octanoyl-[acp] + Glycine cleavage system H <=> [Glycine cleavage system H]-N6-octanoyl-L-lysine + Acyl-carrier protein (R12428, EC 2.3.1.181). Catalysed by lipoyl(octanoyl) transferase: GA004_01520.
Step 4: [Glycine cleavage system H]-N6-octanoyl-L-lysine <=> Dihydrolipoylprotein. [Glycine cleavage system H]-N6-octanoyl-L-lysine + [Fe-S] cluster scaffold protein carrying a [4Fe-4S]2+ cluster + 2 S-Adenosyl-L-methionine + 2 Reduced [2Fe-2S] ferredoxin + 8 H+ <=> Dihydrolipoylprotein + [Fe-S] cluster scaffold protein + 2 Hydrogen sulfide + 4 Fe2+ + 2 L-Methionine + 2 5'-Deoxyadenosine + 2 Oxidized [2Fe-2S] ferredoxin (R12424, EC 2.8.1.8). Catalysed by lipoyl synthase: lipA.

[GDP-D-Rha4N biosynthesis, Fru-6P => GDP-D-Rha4N (module M01006, partly present)]
Step 1: D-Fructose 6-phosphate <=> D-Mannose 6-phosphate. D-Mannose 6-phosphate <=> D-Fructose 6-phosphate (R00772, EC 5.3.1.8). Catalysed by mannose-6-phosphate isomerase: GA004_17920.
Step 2: D-Mannose 6-phosphate <=> D-Mannose 1-phosphate. Reaction R01818. No gene is listed for this step.
Step 3: D-Mannose 1-phosphate <=> GDP-mannose. GTP + D-Mannose 1-phosphate <=> Diphosphate + GDP-mannose (R00885, EC 2.7.7.13). Catalysed by mannose-1-phosphate guanylyltransferase: GA004_08295.
Step 4: GDP-mannose <=> GDP-4-dehydro-6-deoxy-D-mannose. Reaction R00888 (GA004_02070, gmd), as in step 1 of module M01016.
Step 5: GDP-4-dehydro-6-deoxy-D-mannose <=> GDP-4-amino-4,6-dideoxy-alpha-D-mannose. Reaction R10460. No gene is listed for this step.

[Glycogen degradation, glycogen => glucose-6P (module M00855, partly present)]
Step 1: Starch <=> D-Glucose 1-phosphate. Starch + Orthophosphate <=> Amylose + D-Glucose 1-phosphate (R02111, EC 2.4.1.1). Catalysed by glycogen phosphorylase: GA004_08865; 4-alpha-glucanotransferase: malQ (GA004_15430).
Step 2: D-Glucose 1-phosphate <=> D-Glucose 6-phosphate (R08639, EC 5.4.2.2). Catalysed by phosphoglucomutase: GA004_10385.

[Zeaxanthin biosynthesis, lycopene => beta-carotene => zeaxanthin (module M01045, partly present)]
Step 1: Lycopene <=> gamma-Carotene (R05341, EC 5.5.1.19). Catalysed by lycopene beta-cyclase: GA004_12740.
Step 2: gamma-Carotene <=> beta-Carotene (R03824, EC 5.5.1.19). Catalysed by lycopene beta-cyclase: GA004_12740.
Step 3: beta-Carotene => beta-Cryptoxanthin. Reaction R07558. No gene is listed for this step.
Step 4: beta-Cryptoxanthin => Zeaxanthin. Reaction R07559. No gene is listed for this step.

[Further reactions]
  3-Oxopropanoate <=> 3-Hydroxypropanoate. 3-Hydroxypropanoate + NADP+ <=> 3-Oxopropanoate + NADPH + H+ (R09289, EC 1.1.1.-). Catalysed by 3-hydroxypropanoate dehydrogenase: GA004_17105.
  5'-Methylthioadenosine <=> 5-Methylthio-D-ribose. 5'-Methylthioadenosine + H2O <=> Adenine + 5-Methylthio-D-ribose (R01401, EC 3.2.2.9). Catalysed by adenosylhomocysteine nucleosidase: GA004_13690.
  5'-Methylthioadenosine <=> S-Methyl-5-thio-D-ribose 1-phosphate. 5'-Methylthioadenosine + Orthophosphate <=> Adenine + S-Methyl-5-thio-D-ribose 1-phosphate (R01402, EC 2.4.2.28). Catalysed by 5'-methylthioadenosine phosphorylase: GA004_07820.
  S-Methyl-5-thio-D-ribose 1-phosphate <=> S-Methyl-5-thio-D-ribulose 1-phosphate (R04420, EC 5.3.1.23). Catalysed by methylthioribose-1-phosphate isomerase: mtnA (GA004_09960).
  Uroporphyrinogen III <=> Precorrin 2. 2 S-Adenosyl-L-methionine + Uroporphyrinogen III <=> 2 S-Adenosyl-L-homocysteine + Precorrin 2 (R03194, EC 2.1.1.107). Catalysed by uroporphyrinogen III methyltransferase / synthase: cobA.
  15-cis-Phytoene <=> all-trans-Phytofluene. 15-cis-Phytoene + Acceptor <=> all-trans-Phytofluene + Reduced acceptor (R09692, EC 1.3.99.28, 1.3.99.29, 1.3.99.31). Catalysed by phytoene desaturase: crtI (GA004_12735).
  all-trans-Phytofluene <=> all-trans-zeta-Carotene. all-trans-Phytofluene + Acceptor <=> all-trans-zeta-Carotene + Reduced acceptor (R04787, EC 1.3.99.28, 1.3.99.29, 1.3.99.31). Catalysed by phytoene desaturase: crtI.
  all-trans-zeta-Carotene <=> all-trans-Neurosporene. all-trans-zeta-Carotene + Reduced acceptor + Oxygen <=> all-trans-Neurosporene + 2 H2O + Acceptor (R04798, EC 1.3.99.26, 1.3.99.28, 1.3.99.31). Catalysed by phytoene desaturase: crtI.
  all-trans-Neurosporene <=> Lycopene. all-trans-Neurosporene + Reduced acceptor + Oxygen <=> Lycopene + Acceptor + 2 H2O (R04800, EC 1.3.99.26, 1.3.99.31). Catalysed by phytoene desaturase: crtI.
  L-2-Aminoadipate <=> 2-Oxoadipate. L-2-Aminoadipate + 2-Oxoglutarate <=> 2-Oxoadipate + L-Glutamate (R01939, EC 2.6.1.39). Catalysed by 2-aminoadipate transaminase: GA004_12125.
  Glycolate + Oxygen <=> Glyoxylate + Hydrogen peroxide (R00475, EC 1.1.3.15). Catalysed by glycolate dehydrogenase FAD-linked subunit: GA004_04480, GA004_06835; glycolate dehydrogenase FAD-binding subunit: GA004_04475; glycolate dehydrogenase iron-sulfur subunit: glcF (GA004_04470).
  Glyoxylate + L-Glutamate <=> 2-Oxoglutarate + Glycine. Glycine + 2-Oxoglutarate <=> Glyoxylate + L-Glutamate (R00372, EC 2.6.1.44, 2.6.1.-). Catalysed by alanine-glyoxylate transaminase / serine-glyoxylate transaminase / serine-pyruvate transaminase: GA004_15750; 2-aminoadipate transaminase: GA004_12125.
  Glyoxylate <=> Glycine. L-Alanine + Glyoxylate <=> Pyruvate + Glycine (R00369, EC 2.6.1.44, 2.6.1.-). Catalysed by alanine-glyoxylate transaminase / serine-glyoxylate transaminase / serine-pyruvate transaminase: GA004_15750; 2-aminoadipate transaminase: GA004_12125.
  Uridine <=> alpha-D-Ribose 1-phosphate. Uridine + Orthophosphate <=> Uracil + alpha-D-Ribose 1-phosphate (R01876, EC 2.4.2.2). Catalysed by pyrimidine-nucleoside phosphorylase: GA004_11770.
  4-Amino-2-methyl-5-(phosphooxymethyl)pyrimidine <=> 4-Amino-5-hydroxymethyl-2-methylpyrimidine diphosphate. ATP + 4-Amino-2-methyl-5-(phosphooxymethyl)pyrimidine <=> ADP + 4-Amino-5-hydroxymethyl-2-methylpyrimidine diphosphate (R04509, EC 2.7.4.7). Catalysed by hydroxymethylpyrimidine/phosphomethylpyrimidine kinase: thiD (GA004_15515).
  Thiamin monophosphate <=> Thiamin diphosphate. ATP + Thiamin monophosphate <=> ADP + Thiamin diphosphate (R00617, EC 2.7.4.16). Catalysed by thiamine-monophosphate kinase: GA004_09225.
  2-Methoxy-6-all-trans-polyprenyl-1,4-benzoquinol <=> 5-Methoxy-2-methyl-3-(all-trans-polyprenyl)benzene-1,4-diol. S-Adenosyl-L-methionine + 2-Methoxy-6-all-trans-polyprenyl-1,4-benzoquinol <=> S-Adenosyl-L-homocysteine + 5-Methoxy-2-methyl-3-(all-trans-polyprenyl)benzene-1,4-diol (R09737, EC 2.1.1.201). Catalysed by demethylmenaquinone methyltransferase / 2-methoxy-6-polyprenyl-1,4-benzoquinol methylase: GA004_17295.
  Xylitol <=> D-Xylulose. Xylitol + NAD+ <=> D-Xylulose + NADH + H+ (R01896, EC 1.1.1.14). Catalysed by L-iditol 2-dehydrogenase: GA004_11685.
  D-Xylulose <=> D-Xylulose 5-phosphate. ATP + D-Xylulose <=> ADP + D-Xylulose 5-phosphate (R01639, EC 2.7.1.17). Catalysed by xylulokinase: xylB (GA004_05910).
  N-Succinyl-2-L-amino-6-oxoheptanedioate <=> N-Succinyl-LL-2,6-diaminoheptanedioate. N-Succinyl-LL-2,6-diaminoheptanedioate + 2-Oxoglutarate <=> N-Succinyl-2-L-amino-6-oxoheptanedioate + L-Glutamate (R04475, EC 2.6.1.17). Catalysed by acetylornithine/N-succinyldiaminopimelate aminotransferase: GA004_01845.
  Phenylacetic acid <=> Phenylacetyl-CoA. ATP + Phenylacetic acid + CoA <=> AMP + Diphosphate + Phenylacetyl-CoA (R02539, EC 6.2.1.30). Catalysed by phenylacetate-CoA ligase: GA004_00250.
  Coproporphyrin III <=> Fe-coproporphyrin III. Fe-coproporphyrin III + 2 H+ <=> Coproporphyrin III + Fe2+ (R11329, EC 4.99.1.9). Catalysed by protoporphyrin/coproporphyrin ferrochelatase: hemH.
  (Z)-But-2-ene-1,2,3-tricarboxylate <=> (2S,3R)-3-Hydroxybutane-1,2,3-tricarboxylate. (2S,3R)-3-Hydroxybutane-1,2,3-tricarboxylate <=> (Z)-But-2-ene-1,2,3-tricarboxylate + H2O (R04425, EC 4.2.1.99). Catalysed by aconitate hydratase 2 / 2-methylisocitrate dehydratase: GA004_14665.
  L-Leucine <=> 4-Methyl-2-oxopentanoate. L-Leucine + 2-Oxoglutarate <=> 4-Methyl-2-oxopentanoate + L-Glutamate (R01090, EC 2.6.1.42). Catalysed by branched-chain amino acid aminotransferase: ilvE, GA004_12945.
  4-Methyl-2-oxopentanoate + Thiamin diphosphate <=> 3-Methyl-1-hydroxybutyl-ThPP + CO2 (R07601, EC 1.2.4.4). Catalysed by 2-oxoisovalerate dehydrogenase E1 component: GA004_17965.
  3-Methyl-1-hydroxybutyl-ThPP + Enzyme N6-(lipoyl)lysine <=> [Dihydrolipoyllysine-residue (2-methylpropanoyl)transferase] S-(3-methylbutanoyl)dihydrolipoyllysine + Thiamin diphosphate (R07602, EC 1.2.4.4). Catalysed by 2-oxoisovalerate dehydrogenase E1 component: GA004_17965.
  Oxaloacetate <=> L-Aspartate. L-Aspartate + 2-Oxoglutarate <=> Oxaloacetate + L-Glutamate (R00355, EC 2.6.1.1). Catalysed by aspartate aminotransferase: GA004_02220.
  N-Acetyl-L-citrulline <=> L-Citrulline. N-Acetyl-L-citrulline + H2O <=> Acetate + L-Citrulline (R09107, EC 3.5.1.16). Catalysed by acetylornithine deacetylase: GA004_11515.
  Anthraniloyl-CoA <=> 2-Methylquinolin-4-ol. Anthraniloyl-CoA + 2 Malonyl-CoA <=> 2-Methylquinolin-4-ol + 3 CO2 + 3 CoA (R12049, EC 2.3.1.-). Catalysed by acyl carrier protein: GA004_06415, GA004_10175, GA004_12365.
  Indoleglycerol phosphate <=> Indole. Indoleglycerol phosphate <=> Indole + D-Glyceraldehyde 3-phosphate (R02340, EC 4.2.1.20). Catalysed by tryptophan synthase alpha chain: trpA; tryptophan synthase beta chain: trpB.
  Acetyl phosphate <=> Acetyl-CoA. Acetyl-CoA + Orthophosphate <=> CoA + Acetyl phosphate (R00230, EC 2.3.1.8). Catalysed by phosphate acetyltransferase: GA004_06825.
  Acetate <=> Acetyl-CoA. ATP + Acetate + CoA <=> AMP + Diphosphate + Acetyl-CoA (R00235, EC 6.2.1.1). Catalysed by acetyl-CoA synthetase: acs (GA004_09260).
  L-Gulonate <=> L-Gulono-1,4-lactone. L-Gulono-1,4-lactone + H2O <=> L-Gulonate (R02933, EC 3.1.1.17). Catalysed by gluconolactonase: GA004_00890, GA004_04540, GA004_07740, GA004_11615, GA004_12270, GA004_13125.
  2-Amino-3-carboxymuconate semialdehyde <=> 2-Aminomuconate semialdehyde. 2-Amino-3-carboxymuconate semialdehyde <=> 2-Aminomuconate semialdehyde + CO2 (R04323, EC 4.1.1.45). Catalysed by aminocarboxymuconate-semialdehyde decarboxylase: GA004_17580.
  5,10-Methylenetetrahydrofolate <=> 5-Methyltetrahydrofolate. 5-Methyltetrahydrofolate + NAD+ <=> 5,10-Methylenetetrahydrofolate + NADH + H+ (R07168, EC 1.5.1.54). Catalysed by methylenetetrahydrofolate reductase (NADH): metF (GA004_10555).
  D-Galactonate <=> 2-Dehydro-3-deoxy-D-galactonate. D-Galactonate <=> 2-Dehydro-3-deoxy-D-galactonate + H2O (R03033, EC 4.2.1.6). Catalysed by galactonate dehydratase: dgoD (GA004_04515), GA004_04585.
  2-trans,6-trans-Farnesal <=> Farnesoic acid. 2-trans,6-trans-Farnesal + NAD+ + H2O <=> Farnesoic acid + NADH + H+ (R08146, EC 1.2.1.3). Catalysed by aldehyde dehydrogenase (NAD+): GA004_10020.
  L-Threonine <=> 2-Oxobutanoate. L-Threonine <=> 2-Oxobutanoate + Ammonia (R00996, EC 4.3.1.19). Catalysed by threonine dehydratase: GA004_00860.
  S-Adenosyl-L-homocysteine <=> S-Ribosyl-L-homocysteine. S-Adenosyl-L-homocysteine + H2O <=> S-Ribosyl-L-homocysteine + Adenine (R00194, EC 3.2.2.9). Catalysed by adenosylhomocysteine nucleosidase: GA004_13690.
  UDP-N-acetyl-alpha-D-glucosamine <=> UDP-N-acetyl-3-(1-carboxyvinyl)-D-glucosamine. Phosphoenolpyruvate + UDP-N-acetyl-alpha-D-glucosamine <=> UDP-N-acetyl-3-(1-carboxyvinyl)-D-glucosamine + Orthophosphate (R00660, EC 2.5.1.7). Catalysed by UDP-N-acetylglucosamine 1-carboxyvinyltransferase: GA004_01130.
  (2S)-3-Sulfolactaldehyde <=> (S)-3-Sulfolactate. (2S)-3-Sulfolactaldehyde + NADP+ + H2O <=> (S)-3-Sulfolactate + NADPH + H+ (R11678, EC 1.2.1.97). Catalysed by 3-sulfolactaldehyde dehydrogenase: GA004_03755, GA004_13610.
  Ammonia <=> L-Glutamine. ATP + L-Glutamate + Ammonia <=> ADP + Orthophosphate + L-Glutamine (R00253, EC 6.3.1.2). Catalysed by glutamine synthetase: GA004_08950.
  (2R)-3-Sulfolactate <=> 3-Sulfopyruvate. (2R)-3-Sulfolactate + NAD+ <=> 3-Sulfopyruvate + NADH + H+ (R07136, EC 1.1.1.37). Catalysed by malate dehydrogenase: GA004_02870.
  D-Glucuronate <=> D-Fructuronate (R01482, EC 5.3.1.12). Catalysed by glucuronate isomerase: uxaC.
  L-Tyrosine <=> 3-(4-Hydroxyphenyl)pyruvate. L-Tyrosine + 2-Oxoglutarate <=> 3-(4-Hydroxyphenyl)pyruvate + L-Glutamate (R00734, EC 2.6.1.1, 2.6.1.9). Catalysed by aspartate aminotransferase: GA004_02220; histidinol-phosphate aminotransferase: GA004_00180, hisC.
  O-Phospho-L-homoserine <=> L-Threonine. O-Phospho-L-homoserine + H2O <=> L-Threonine + Orthophosphate (R01466, EC 4.2.3.1). Catalysed by threonine synthase: GA004_17250.
  L-Ribulose 5-phosphate <=> D-Xylulose 5-phosphate (R05850, EC 5.1.3.4). Catalysed by L-ribulose-5-phosphate 4-epimerase: araD (GA004_11740).
  L-Serine <=> Pyruvate. L-Serine <=> Pyruvate + Ammonia (R00220, EC 4.3.1.19). Catalysed by threonine dehydratase: GA004_00860.
  3-Aminopropanal <=> beta-Alanine. 3-Aminopropanal + NAD+ + H2O <=> beta-Alanine + NADH + H+ (R00904, EC 1.2.1.3). Catalysed by aldehyde dehydrogenase (NAD+): GA004_10020.
  8-Amino-7-(carboxyamino)nonanoate <=> Dethiobiotin. 8-Amino-7-(carboxyamino)nonanoate + ATP <=> Dethiobiotin + ADP + Orthophosphate (R12934, EC 6.3.3.3). Catalysed by dethiobiotin synthetase: bioD.
  UDP-N-acetyl-2-amino-2-deoxy-D-glucuronate <=> UDP-2-acetamido-2-deoxy-alpha-D-ribo-hex-3-uluronate. UDP-N-acetyl-2-amino-2-deoxy-D-glucuronate + NAD+ <=> UDP-2-acetamido-2-deoxy-alpha-D-ribo-hex-3-uluronate + NADH + H+ (R10140, EC 1.1.1.335). Catalysed by UDP-N-acetyl-2-amino-2-deoxyglucuronate dehydrogenase: GA004_03625.
  N-Acetyl-alpha-D-galactosamine 1-phosphate <=> UDP-N-acetyl-D-galactosamine. UTP + N-Acetyl-alpha-D-galactosamine 1-phosphate <=> Diphosphate + UDP-N-acetyl-D-galactosamine (R10183, EC 2.7.7.83). Catalysed by UDP-N-acetylglucosamine/UDP-N-acetylgalactosamine diphosphorylase: GA004_17205.
  1D-myo-Inositol 3-phosphate <=> myo-Inositol. 1D-myo-Inositol 3-phosphate + H2O <=> myo-Inositol + Orthophosphate (R01187, EC 3.1.3.25). Catalysed by myo-inositol-1(or 4)-monophosphatase: GA004_13215, GA004_14320.
  L-Arginine <=> Agmatine. L-Arginine <=> Agmatine + CO2 (R00566, EC 4.1.1.19). Catalysed by arginine decarboxylase: speA (GA004_08900).
  N4-Acetylaminobutanal <=> 4-Acetamidobutanoate. N4-Acetylaminobutanal + NAD+ + H2O <=> 4-Acetamidobutanoate + NADH + H+ (R05050, EC 1.2.1.3). Catalysed by aldehyde dehydrogenase (NAD+): GA004_10020.
  2-Oxo-2,3-dihydrofuran-5-acetate <=> 3-Oxoadipate. 2-Oxo-2,3-dihydrofuran-5-acetate + H2O <=> 3-Oxoadipate (R02991, EC 3.1.1.24). Catalysed by 3-oxoadipate enol-lactonase: pcaD (GA004_04020); 3-oxoadipate enol-lactonase / 4-carboxymuconolactone decarboxylase: pcaC (GA004_04015).
  2,5-Dioxopentanoate <=> 2-Oxoglutarate. 2,5-Dioxopentanoate + NADP+ + H2O <=> 2-Oxoglutarate + NADPH + H+ (R00264, EC 1.2.1.26, 1.2.1.3). Catalysed by aldehyde dehydrogenase (NAD+): GA004_10020; 2,5-dioxopentanoate dehydrogenase: GA004_06545.
  (S)-1-Pyrroline-5-carboxylate <=> L-Proline. L-Proline + NAD+ <=> (S)-1-Pyrroline-5-carboxylate + NADH + H+ (R01248, EC 1.5.1.2). Catalysed by pyrroline-5-carboxylate reductase: proC.
  4-Amino-5-hydroxymethyl-2-methylpyrimidine <=> 4-Amino-2-methyl-5-(phosphooxymethyl)pyrimidine. ATP + 4-Amino-5-hydroxymethyl-2-methylpyrimidine <=> ADP + 4-Amino-2-methyl-5-(phosphooxymethyl)pyrimidine (R03471, EC 2.7.1.49). Catalysed by hydroxymethylpyrimidine/phosphomethylpyrimidine kinase: thiD.
  Chorismate <=> Prephenate (R01715, EC 5.4.99.5). Catalysed by chorismate mutase / prephenate dehydratase: pheA (GA004_08580).
  Prephenate <=> Phenylpyruvate. Prephenate <=> Phenylpyruvate + H2O + CO2 (R01373, EC 4.2.1.51). Catalysed by chorismate mutase / prephenate dehydratase: pheA.
  Phenylpyruvate <=> L-Phenylalanine. L-Phenylalanine + 2-Oxoglutarate <=> Phenylpyruvate + L-Glutamate (R00694, EC 2.6.1.1, 2.6.1.9). Catalysed by aspartate aminotransferase: GA004_02220; histidinol-phosphate aminotransferase: GA004_00180, hisC.
  alpha-D-Glucose 6-phosphate <=> D-Glucose 1-phosphate. D-Glucose 1-phosphate <=> alpha-D-Glucose 6-phosphate (R00959, EC 5.4.2.2). Catalysed by phosphoglucomutase: GA004_10385.
  L-Arogenate <=> L-Phenylalanine. L-Arogenate <=> L-Phenylalanine + H2O + CO2 (R00691, EC 4.2.1.51). Catalysed by chorismate mutase / prephenate dehydratase: pheA.
  UDP-glucuronate <=> UDP-D-xylose. UDP-glucuronate <=> UDP-D-xylose + CO2 (R01384, EC 4.1.1.35). Catalysed by UDP-glucuronate decarboxylase: GA004_16510.
  myo-Inositol <=> D-Glucuronate. myo-Inositol + Oxygen <=> D-Glucuronate + H2O (R01184, EC 1.13.99.1). Catalysed by inositol oxygenase: GA004_00210.
  Hexadecanoic acid <=> Palmitoyl-CoA. ATP + Hexadecanoic acid + CoA <=> AMP + Palmitoyl-CoA + Diphosphate (R01280, EC 6.2.1.3). Catalysed by long-chain-fatty-acid---CoA ligase: GA004_00605.
  Ubiquinone + NADH + H+ => Ubiquinol + NAD+. Ubiquinone + NADH + H+ + 4 H+ <=> Ubiquinol + NAD+ + 4 H+ (R11945, EC 7.1.1.2). Catalysed by NADH-quinone oxidoreductase subunit B: nuoB (GA004_02250); NADH-quinone oxidoreductase subunit E: GA004_02265; NADH-quinone oxidoreductase subunit F: nuoF (GA004_02270); NADH-quinone oxidoreductase subunit H: nuoH (GA004_02280); NADH-quinone oxidoreductase subunit I: GA004_02285; NADH-quinone oxidoreductase subunit J: GA004_02290; NADH-quinone oxidoreductase subunit K: nuoK (GA004_02295); NADH-quinone oxidoreductase subunit L: nuoL (GA004_02300); NADH-quinone oxidoreductase subunit M: GA004_02305; NADH-quinone oxidoreductase subunit N: GA004_02310.
  D-Ribose 5-phosphate <=> 5-Phospho-alpha-D-ribose 1-diphosphate. ATP + D-Ribose 5-phosphate <=> AMP + 5-Phospho-alpha-D-ribose 1-diphosphate (R01049, EC 2.7.6.1). Catalysed by ribose-phosphate pyrophosphokinase: GA004_13390.
  2-Oxoadipate <=> Glutaryl-CoA. 2-Oxoadipate + CoA + NAD+ <=> Glutaryl-CoA + CO2 + NADH + H+ (R01933, EC 1.2.1.-). Catalysed by dihydrolipoyl dehydrogenase: lpdA; 2-oxoglutarate dehydrogenase E2 component (dihydrolipoamide succinyltransferase): sucB.
  Malonyl-[acyl-carrier protein] + Hexadecanoyl-[acp] <=> 3-Oxostearoyl-[acp]. Hexadecanoyl-[acp] + Malonyl-[acyl-carrier protein] <=> 3-Oxostearoyl-[acp] + Acyl-carrier protein + CO2 (R07762, EC 2.3.1.179, 2.3.1.41). Catalysed by 3-oxoacyl-[acyl-carrier-protein] synthase I: GA004_14380; 3-oxoacyl-[acyl-carrier-protein] synthase II: fabF, GA004_10170, GA004_12370.
  3-Oxostearoyl-[acp] <=> (3R)-3-Hydroxyoctadecanoyl-[acyl-carrier protein]. 3-Oxostearoyl-[acp] + NADPH + H+ <=> (3R)-3-Hydroxyoctadecanoyl-[acyl-carrier protein] + NADP+ (R07763, EC 1.1.1.100). Catalysed by 3-oxoacyl-[acyl-carrier protein] reductase: fabG, GA004_10165.
  (3R)-3-Hydroxyoctadecanoyl-[acyl-carrier protein] <=> (2E)-Octadecenoyl-[acp]. (3R)-3-Hydroxyoctadecanoyl-[acyl-carrier protein] <=> (2E)-Octadecenoyl-[acp] + H2O (R07764, EC 2.3.1.-, 4.2.1.-). Catalysed by 3-hydroxyacyl-[acyl-carrier-protein] dehydratase: GA004_01395, GA004_15455.
  (2E)-Octadecenoyl-[acp] <=> Octadecanoyl-[acyl-carrier protein]. (2E)-Octadecenoyl-[acp] + NADH + H+ <=> Octadecanoyl-[acyl-carrier protein] + NAD+ (R07765, EC 1.3.1.9). Catalysed by enoyl-[acyl-carrier protein] reductase I: GA004_15450.
  CoA <=> Acyl-carrier protein. CoA + Apo-[acyl-carrier protein] <=> Adenosine 3',5'-bisphosphate + Acyl-carrier protein (R01625, EC 2.7.8.7). Catalysed by holo-[acyl-carrier protein] synthase: acpS (GA004_16550).
  Crotonoyl-CoA <=> Butanoyl-CoA. Butanoyl-CoA + NAD+ <=> Crotonoyl-CoA + NADH + H+ (R01171, EC 1.3.1.44). Catalysed by enoyl-[acyl-carrier protein] reductase / trans-2-enoyl-CoA reductase (NAD+): GA004_17315.
  Propanoyl-CoA <=> Propanoyl phosphate. Propanoyl-CoA + Orthophosphate <=> Propanoyl phosphate + CoA (R00921, EC 2.3.1.8). Catalysed by phosphate acetyltransferase: GA004_06825.
  Methylmalonate <=> (R)-Methylmalonyl-CoA. Methylmalonate + CoA + ATP <=> (R)-Methylmalonyl-CoA + AMP + Diphosphate (R03383, EC 6.2.1.-). Catalysed by malonyl-CoA/methylmalonyl-CoA synthetase: GA004_17065.
  L-Glutamate <=> L-Glutamine. L-Glutamine + H2O <=> L-Glutamate + Ammonia (R00256, EC 6.3.5.5). Catalysed by carbamoyl-phosphate synthase large subunit: carB; carbamoyl-phosphate synthase small subunit: carA.
  2-Hydroxy-3-oxopropanoate <=> 2-Dehydro-3-deoxy-D-glucarate. 2-Hydroxy-3-oxopropanoate + Pyruvate <=> 2-Dehydro-3-deoxy-D-glucarate (R03277, EC 4.1.2.20). Catalysed by 2-dehydro-3-deoxyglucarate aldolase: GA004_07645.
  (4R)-4-Hydroxy-2-oxoglutarate <=> L-erythro-4-Hydroxyglutamate. L-erythro-4-Hydroxyglutamate + 2-Oxoglutarate <=> (4R)-4-Hydroxy-2-oxoglutarate + L-Glutamate (R05052, EC 2.6.1.1). Catalysed by aspartate aminotransferase: GA004_02220.
